# Cardiolipin Biosynthesis CL(16:0/16:0/18:0/20:4(5Z,8Z,11Z,14Z)) (SMP0077177, PW078193)

Organism: Bos taurus
Category: Metabolite Pathway / Metabolic
Propagated by homology from SMP0026980

## Summary
Cardiolipin (CL) is an important component of the inner mitochondrial membrane where it constitutes about 20% of the total lipid composition. It is essential for the optimal function of numerous enzymes that are involved in mitochondrial energy metabolism. (Wikipedia) Cardiolipin biosynthesis occurs mainly in the mitochondria, but there also exists an alternative synthesis route for CDP-diacylglycerol that takes place in the endoplasmic reticulum. This second route may supplement this pathway. All membrane-localized enzymes are coloured dark green in the image. First, dihydroxyacetone phosphate (or glycerone phosphate) from glycolysis is used by the cytosolic enzyme glycerol-3-phosphate dehydrogenase [NAD(+)] to synthesize sn-glycerol 3-phosphate. Second, the mitochondrial outer membrane enzyme glycerol-3-phosphate acyltransferase esterifies an acyl-group to the sn-1 position of sn-glycerol 3-phosphate to form 1-acyl-sn-glycerol 3-phosphate (lysophosphatidic acid or LPA). Third, the enzyme 1-acyl-sn-glycerol-3-phosphate acyltransferase converts LPA into phosphatidic acid (PA or 1,2-diacyl-sn-glycerol 3-phosphate) by esterifying an acyl-group to the sn-2 position of the glycerol backbone. PA is then transferred to the inner mitochondrial membrane to continue cardiolipin synthesis. Fourth, magnesium-dependent phosphatidate cytidylyltransferase catalyzes the conversion of PA into CDP-diacylglycerol. Fifth, CDP-diacylglycerol--glycerol-3-phosphate 3-phosphatidyltransferase synthesizes phosphatidylglycerophosphate (PGP). Sixth, phosphatidylglycerophosphatase and protein-tyrosine phosphatase dephosphorylates PGP to form phosphatidylglycerol (PG). Last, cardiolipin synthase catalyzes the synthesis of cardiolipin by transferring a phosphatidyl group from a second CDP-diacylglycerol to PG. It requires a divalent metal cation cofactor.

## Proteins
Glycerol-3-phosphate dehydrogenase [NAD(+)], cytoplasmic (GPD1, Q5EA88); Phosphatidate cytidylyltransferase 2 (CDS2, A0JNC1); Dihydroxyacetone phosphate acyltransferase (GNPAT, A4IF87); CDP-diacylglycerol--glycerol-3-phosphate 3-phosphatidyltransferase, mitochondrial (PGS1, Q2KJ28); CRLS1 protein (CRLS1, A5PJS7); Protein tyrosine phosphatase, mitochondrial 1 (PTPMT1, Q2NKZ7); 1-acyl-sn-glycerol-3-phosphate acyltransferase delta (AGPAT4, Q5E9R2)

## Metabolites
CDP-DG(16:0/16:0); CDP-DG(18:0/20:4(5Z,8Z,11Z,14Z)); CL(16:0/16:0/18:0/20:4(5Z,8Z,11Z,14Z)); Coenzyme A; Cytidine monophosphate; Cytidine triphosphate; Dihydroxyacetone phosphate; Glycerol 3-phosphate; Hydrogen Ion; LPA(16:0/0:0); NAD; NADH; PA(16:0/16:0); PG(16:0/16:0); PGP(16:0/16:0); Palmityl-CoA; Phosphate; Pyrophosphate; Water

## Steps
1. NADH + Dihydroxyacetone phosphate + Hydrogen Ion => NAD + Glycerol 3-phosphate; catalyst: Glycerol-3-phosphate dehydrogenase [NAD(+)], cytoplasmic (GPD1)
2. Palmityl-CoA + Glycerol 3-phosphate => Coenzyme A + LPA(16:0/0:0); catalyst: Dihydroxyacetone phosphate acyltransferase (GNPAT)
3. Palmityl-CoA + LPA(16:0/0:0) => Coenzyme A + PA(16:0/16:0); catalyst: 1-acyl-sn-glycerol-3-phosphate acyltransferase delta (AGPAT4)
4. Transport: PA(16:0/16:0) [Mitochondrial Outer Membrane] => PA(16:0/16:0) [Mitochondrial Inner Membrane]
5. Cytidine triphosphate + PA(16:0/16:0) => Pyrophosphate + CDP-DG(16:0/16:0); catalyst: Phosphatidate cytidylyltransferase 2 (CDS2); EC 2.7.7.41
6. Glycerol 3-phosphate + CDP-DG(16:0/16:0) => Cytidine monophosphate + PGP(16:0/16:0); catalyst: CDP-diacylglycerol--glycerol-3-phosphate 3-phosphatidyltransferase, mitochondrial (PGS1); EC 2.7.8.5
7. Water + PGP(16:0/16:0) => PG(16:0/16:0) + Phosphate; catalyst: Protein tyrosine phosphatase, mitochondrial 1 (PTPMT1)
8. PG(16:0/16:0) + CDP-DG(18:0/20:4(5Z,8Z,11Z,14Z)) => Cytidine monophosphate + CL(16:0/16:0/18:0/20:4(5Z,8Z,11Z,14Z)); catalyst: CRLS1 protein (CRLS1)

## Linked pathways
Glycolysis via Dihydroxyacetone phosphate

## References
PMID 22409430, PMID 16305752, PMID 19393038